A KEGG organism pathway
Organism: Yersinia pestis 91001 (biovar Microtus) (Prokaryotes > Bacteria > Enterobacteria > Yersinia)
Genes are placed on KEGG's reference pathway by orthology. The organism may not use every step.

Reaction sequence 1:
1. L-Aspartate => Iminoaspartate. L-Aspartate + Oxygen <=> Iminoaspartate + Hydrogen peroxide (R00481, EC 1.4.3.16). Catalysed by L-aspartate oxidase: nadB (YP_2514).
2. Iminoaspartate => Quinolinate. Quinolinate + 2 H2O + Orthophosphate <=> Iminoaspartate + Glycerone phosphate (R04292, EC 2.5.1.72). Catalysed by quinolinate synthase: nadA (YP_1029).
3. Quinolinate => Nicotinate D-ribonucleotide. Nicotinate D-ribonucleotide + Diphosphate + CO2 <=> Quinolinate + 5-Phospho-alpha-D-ribose 1-diphosphate (R03348, EC 2.4.2.19). Catalysed by nicotinate-nucleotide pyrophosphorylase (carboxylating): nadC (YP_0260).
4. Nicotinate D-ribonucleotide <=> Deamino-NAD+. ATP + Nicotinate D-ribonucleotide <=> Diphosphate + Deamino-NAD+ (R03005, EC 2.7.7.1, 2.7.7.18). Catalysed by nicotinate-nucleotide adenylyltransferase: nadD (YP_1106); HTH-type transcriptional regulator, transcriptional repressor of NAD biosynthesis genes: nadR (YP_3738).
5. Deamino-NAD+ => NAD+. ATP + Deamino-NAD+ + L-Glutamine + H2O <=> AMP + Diphosphate + NAD+ + L-Glutamate (R00257, EC 6.3.5.1). Catalysed by NAD+ synthase (glutamine-hydrolysing): nadE (YP_2544).

Further reactions:
  Succinate semialdehyde => Succinate. Succinate semialdehyde + NAD+ + H2O <=> Succinate + NADH + H+ (R00713, EC 1.2.1.16). Catalysed by succinate-semialdehyde dehydrogenase / glutarate-semialdehyde dehydrogenase: gabD1 (YP_1301).
  Succinate semialdehyde => Succinate. Succinate semialdehyde + NADP+ + H2O <=> Succinate + NADPH + H+ (R00714, EC 1.2.1.16, 1.2.1.79). Catalysed by succinate-semialdehyde dehydrogenase / glutarate-semialdehyde dehydrogenase: gabD1.
  Nicotinate D-ribonucleotide <=> Nicotinate. Nicotinate D-ribonucleotide + Diphosphate + ADP + Orthophosphate <=> Nicotinate + 5-Phospho-alpha-D-ribose 1-diphosphate + ATP + H2O + H+ (R01724, EC 6.3.4.21). Catalysed by nicotinate phosphoribosyltransferase: pncB (YP_1180).
  Nicotinate D-ribonucleotide => Nicotinate D-ribonucleoside. Nicotinate D-ribonucleotide + H2O <=> Nicotinate D-ribonucleoside + Orthophosphate (R03346, EC 3.1.3.5). Catalysed by 5'/3'-nucleotidase: surE (YP_0329).
  Nicotinate D-ribonucleoside <=> Nicotinate. Nicotinate D-ribonucleoside + Orthophosphate <=> Nicotinate + alpha-D-Ribose 1-phosphate + H+ (R02295, EC 2.4.2.1). Catalysed by purine-nucleoside phosphorylase: xapA (YP_0988); purine-nucleoside phosphorylase: deoD (YP_3742).
  Deamino-NAD+ => Nicotinate D-ribonucleotide. Deamino-NAD+ + H2O <=> AMP + Nicotinate D-ribonucleotide (R03004, EC 3.6.1.22, 3.6.1.9). Catalysed by NAD+ diphosphatase: nPY1 (YP_3099); nucleoside triphosphate diphosphatase: mazG (YP_0308).
  Nicotinamide => Nicotinate. Nicotinamide + H2O <=> Nicotinate + Ammonia (R01268, EC 3.5.1.19). Catalysed by nicotinamidase/pyrazinamidase: pncA (YP_1960).
  NAD+ => Nicotinamide D-ribonucleotide. NAD+ + H2O <=> AMP + Nicotinamide D-ribonucleotide (R00103, EC 3.6.1.22, 3.6.1.9). Catalysed by NAD+ diphosphatase: nPY1; nucleoside triphosphate diphosphatase: mazG.
  Nicotinamide D-ribonucleotide <=> NAD+. ATP + Nicotinamide D-ribonucleotide <=> Diphosphate + NAD+ (R00137, EC 2.7.7.1, 2.7.7.18). Catalysed by nicotinate-nucleotide adenylyltransferase: nadD; HTH-type transcriptional regulator, transcriptional repressor of NAD biosynthesis genes: nadR.
  NAD+ => NADP+. ATP + NAD+ <=> ADP + NADP+ (R00104, EC 2.7.1.23). Catalysed by NAD+ kinase: YP_1050.
  NAD+ <=> NADP+. NADPH + NAD+ <=> NADP+ + NADH (R00112, EC 1.6.1.1). Catalysed by NAD(P) transhydrogenase: sthA (YP_3134).
  NAD+ => Nicotinamide. NAD+ + Histone N6-acetyl-L-lysine + H2O <=> Nicotinamide + Histone-L-lysine + O-Acetyl-ADP-ribose + H+ (R10633, EC 2.3.1.286). Catalysed by NAD-dependent protein deacetylase/lipoamidase: cobB (YP_1760).
  NAD+ => Nicotinamide. NAD+ + Protein N6-acetyl-L-lysine + H2O <=> Nicotinamide + Protein lysine + O-Acetyl-ADP-ribose + H+ (R10634, EC 2.3.1.286). Catalysed by NAD-dependent protein deacetylase/lipoamidase: cobB.
  NAD+ <=> NADP+. NADPH + NAD+ + H+ <=> NADP+ + NADH + H+ (R13176, EC 7.1.1.1). Catalysed by proton-translocating NAD(P)+ transhydrogenase subunit alpha: pntA (YP_2088); proton-translocating NAD(P)+ transhydrogenase subunit beta: pntB (YP_2087).
  Nicotinamide D-ribonucleotide => Nicotinate D-ribonucleotide. Nicotinamide D-ribonucleotide + H2O <=> Nicotinate D-ribonucleotide + Ammonia (R02322, EC 3.5.1.42). Catalysed by nicotinamide-nucleotide amidase: cinA (YP_0378).
  Nicotinamide D-ribonucleotide => Nicotinamide-beta-riboside. Nicotinamide D-ribonucleotide + H2O <=> Nicotinamide-beta-riboside + Orthophosphate (R02323, EC 3.1.3.5). Catalysed by 5'/3'-nucleotidase: surE.
  Nicotinamide-beta-riboside <=> Nicotinamide. Nicotinamide-beta-riboside + Orthophosphate <=> Nicotinamide + alpha-D-Ribose 1-phosphate (R02294, EC 2.4.2.1). Catalysed by purine-nucleoside phosphorylase: xapA; purine-nucleoside phosphorylase: deoD.
  Nicotinamide-beta-riboside => Nicotinamide D-ribonucleotide. ATP + Nicotinamide-beta-riboside <=> ADP + Nicotinamide D-ribonucleotide (R02324, EC 2.7.1.22). Catalysed by HTH-type transcriptional regulator, transcriptional repressor of NAD biosynthesis genes: nadR.

This pathway is Nicotinate and nicotinamide metabolism - Yersinia pestis 91001 (biovar Microtus).
KEGG pathway ypm00760
Class: Metabolism > Metabolism of cofactors and vitamins

Modules complete in this genome:
  NAD biosynthesis, aspartate => quinolinate => NAD (M00115)
